L-ornithine biosynthesis I in an organism or community that the file does not name
Subsystem of bsubtilis (hollowjellyfish0405/GEM-Analysis-gapseq-AlphaGEM-Zebrafish), a genome-scale metabolic model of an organism or community that the file does not name. It holds 4 reactions and 4 genes.

1. N2-Acetyl-L-ornithine:2-oxoglutarate aminotransferase, EC 2.6.1.11, 2.6.1.69
   2-Oxoglutarate + N-Acetylornithine <=> L-Glutamate + 2-Acetamido-5-oxopentanoate  (cytosol)
   Genes: sp_P36839_P36839

2. Acetyl-CoA:L-glutamate N-acetyltransferase, EC 2.3.1.1
   L-Glutamate + Acetyl-CoA => H+ + CoA + N-Acetyl-L-glutamate  (cytosol)
   Genes: sp_P36843_P36843

3. ATP:N-acetyl-L-glutamate 5-phosphotransferase, EC 2.7.2.8
   ATP + N-Acetyl-L-glutamate <=> ADP + n-acetylglutamyl-phosphate  (cytosol)
   Genes: sp_P68729_P68729

4. N-acetyl-L-glutamate-5-semialdehyde:NADP+ 5-oxidoreductase (phosphrylating), EC 1.2.1.38
   Phosphate + NADP + 2-Acetamido-5-oxopentanoate <=> H+ + NADPH + n-acetylglutamyl-phosphate  (cytosol)
   Genes: sp_P23715_P23715

Genes: sp_P36843_P36843, sp_P36839_P36839, sp_P68729_P68729, sp_P23715_P23715